Path2Models BMID000000142789: Reactions with no subsystem
Organism: Streptococcus mutans GS-5
14 reactions and 30 genes.

1. succinate:acceptor oxidoreductase, EC 1.3.99.1
   AH2 + fumarate(2-) <=> succinate(2-) + an oxidized electron acceptor  (intracellular)
   Genes: SMUGS5_00790 or SMUGS5_06285
   KEGG R00412

2. O3-acetyl-L-serine:thiosulfate 2-amino-2-carboxyethyltransferase (reducing, L-cysteine-forming), EC 2.5.1.47, 2.5.1.49, 4.2.99.8
   H(+) + thioredoxin + trioxidosulfanidosulfate(1-) + O-acetyl-L-serine zwitterion <=> thioredoxin disulfide + acetate + L-cysteine zwitterion + HSO(3)(-)  (intracellular)
   Genes: SMUGS5_02145 or SMUGS5_05215
   KEGG R04859

3. citrate oxaloacetate-lyase (forming acetate from the pro-S carboxymethyl group of citrate), EC 4.1.3.6
   citrate <=> acetate + oxaloacetate  (intracellular)
   Genes: SMUGS5_04520 or SMUGS5_04525 or SMUGS5_04530 or SMUGS5_02960
   KEGG R00362

4. Cystathionine L-homocysteine-lyase (deaminating), EC 4.4.1.8
   H2O + cystathionine <=> homocysteine zwitterion + NH4(+) + pyruvate  (intracellular)
   Genes: SMUGS5_07560
   KEGG R01285

5. 2-Acetolactate pyruvate-lyase (carboxylating), EC 2.2.1.6
   pyruvate + 2-Hydroxyethyl-ThPP <=> H(+) + 2-acetyllactate + Thiamine diphosphate  (intracellular)
   Genes: SMUGS5_00885 or SMUGS5_00890 or SMUGS5_06480
   KEGG R03050, R04672

6. pyruvate:NAD+ 2-oxidoreductase (CoA-acetylating), EC 1.2.1.-, 1.2.1.51, 1.2.4.1, 1.8.1.4, 2.3.1.12
   CoA + pyruvate + NAD(+) <=> NADH(2-) + CO(2) + acetyl-CoA(4-)  (intracellular)
   Genes: SMUGS5_00540 or SMUGS5_00545 or SMUGS5_00550 or SMUGS5_00555 or SMUGS5_01735 or SMUGS5_02130 or SMUGS5_06340 or SMUGS5_06345 or SMUGS5_06350 or SMUGS5_06355
   KEGG R00209

7. Acetyl-CoA:carbon-dioxide ligase (ADP-forming), EC 6.4.1.2
   acetyl-CoA(4-) + Carboxybiotin-carboxyl-carrier protein <=> malonyl-CoA(5-) + Holo-[carboxylase]  (intracellular)
   Genes: SMUGS5_07850 or SMUGS5_07855 or SMUGS5_07860 or SMUGS5_07870
   KEGG R04386

8. biotin-carboxyl-carrier-protein:carbon-dioxide ligase (ADP-forming), EC 6.3.4.14
   ATP + bicarbonate + Holo-[carboxylase] <=> Carboxybiotin-carboxyl-carrier protein + ADP + phosphate  (intracellular)
   Genes: SMUGS5_07860 or SMUGS5_07850 or SMUGS5_07855 or SMUGS5_07870
   KEGG R04385

9. 2-Oxoglutarate dehydrogenase complex, EC 1.2.1.52, 1.2.4.2, 1.8.1.4, 2.3.1.61
   CoA + 2-oxoglutarate + NAD(+) <=> NADH(2-) + CO(2) + succinyl-CoA(5-)  (intracellular)
   Genes: SMUGS5_00555 or SMUGS5_06355
   KEGG R08549

10. 2-oxoglutarate:[dihydrolipoyllysine-residue succinyltransferase]-lipoyllysine 2-oxidoreductase (decarboxylating, acceptor-succinylating), EC 1.2.4.2
   2 H(+) + 2-oxoglutarate + Enzyme N6-(lipoyl)lysine <=> CO(2) + [Dihydrolipoyllysine-residue succinyltransferase] S-succinyldihydrolipoyllysine  (intracellular)
   Genes: SMUGS5_00555 or SMUGS5_06355
   KEGG R01700

11. RXN-13158.c, EC 1.1.1.85
   NAD(+) + (2R,3S)-3-isopropylmalate(2-) <=> NADH(2-) + CO(2) + 4-methyl-2-oxopentanoate  (intracellular)
   Genes: SMUGS5_06165
   KEGG R10052

12. citrate hydroxymutase, EC 4.2.1.3
   isocitrate(3-) <=> citrate  (intracellular)
   Genes: SMUGS5_02955
   KEGG R01324

13. 3-isopropylmalate dehydratase, EC 4.2.1.33
   (2S)-2-isopropylmalate(2-) <=> (2R,3S)-3-isopropylmalate(2-)  (intracellular)
   Genes: SMUGS5_06160 or SMUGS5_06155
   KEGG R10170

14. BIOMASS_REACTION
   glycine + L-tyrosine zwitterion + L-aspartate(1-) + L-lysinium(1+) + L-threonine zwitterion + L-isoleucine zwitterion + L-leucine zwitterion + L-valine zwitterion + L-argininium(1+) + L-asparagine zwitterion + glutamate(1-) + L-glutamine zwitterion + L-proline + L-histidine zwitterion + L-alanine zwitterion + L-serine + L-cysteine zwitterion + L-methionine zwitterion + L-phenylalanine + L-tryptophan zwitterion + AMP + GMP(3-) + CMP + UMP(2-) + dAMP + dGMP(2-) + dCMP(2-) + dTMP + glycogen + ATP => ADP + phosphate + biomass  (biomass)

Genes: SMUGS5_00790, SMUGS5_06285, SMUGS5_04520, SMUGS5_04525, SMUGS5_04530, SMUGS5_02960, SMUGS5_07860, SMUGS5_07850, SMUGS5_07855, SMUGS5_07870, SMUGS5_02145, SMUGS5_05215, SMUGS5_00885, SMUGS5_00890, SMUGS5_06480, SMUGS5_07560, SMUGS5_02955, SMUGS5_00540, SMUGS5_00545, SMUGS5_00550, SMUGS5_00555, SMUGS5_01735, SMUGS5_02130, SMUGS5_06340, SMUGS5_06345, SMUGS5_06350, SMUGS5_06355, SMUGS5_06165, SMUGS5_06160, SMUGS5_06155